Nitrogen metabolism in Nocardia brasiliensis
Subsystem of 37326.9 (emmamglass/ProbioticsAndWomensHealth), a genome-scale metabolic model of Nocardia brasiliensis. It holds 8 reactions and 23 genes.
The model file names no subsystems; reactions are grouped by the subsystem or pathway that their identifiers have in BiGG, VMH, KEGG or MetaCyc, so a group may be only a fragment of its pathway.
Gene identifiers with a prefix, such as nbr:O3I_004065, appear to be sequence matches in KEGG and can belong to other species.

reaction | equation | compartment | EC | gene rule | PMID
ethylnitronate:oxygen 2-oxidoreductase (nitrite-forming) | Ethylnitronate + FMNH2 + O2 + H+ <=> FMN + H2O + Acetaldehyde + Nitrite | cytosol | 1.13.12.16 | nbr:O3I_004065 or nbr:O3I_027050 or nbr:O3I_002695 or reh:H16_B0658 or sclo:SCLO_2002470 or tbh:Tbon_12450 or cdb:CDBH8_1365 or nbr:O3I_030735 or reh:H16_B0364 | -
ammonium-hydroxide:NADP+ oxidoreductase | 3 NADH + 4 H+ + Nitrite => NH4OH + H2O + 3 NAD | cytosol | 1.7.1.4 | nbr:O3I_034830 or mtua:CSH63_30140 or nbr:O3I_034825 or pses:PSCI_3874 | -
Nitrite Reductase (No-Forming) | H+ + Nitrite + Cytochrome c2+ <=> NO + H2O + Cytochrome c3+ | cytosol | 1.7.2.1 | nga:Ngar_c28950 | -
Nitric-Oxide:Oxidized Azurin Oxidoreductase | Oxidized azurin + H2O + NO <=> Reduced azurin + H+ + Nitrite | cytosol | 1.7.2.1 | nga:Ngar_c28950 | -
Ferredoxin--Nitrite Reductase | 7 H+ + Nitrite + 6 Reducedferredoxin <=> 2 H2O + NH3 + 6 Oxidizedferredoxin | cytosol | 1.7.7.1 | fmr:Fuma_05799 | -
reduced ferredoxin:dinitrogen oxidoreductase (ATP-hydrolysing) | N2 + 16 H2O + 16 ATP + 8 Reducedferredoxin <=> 16 ADP + 16 Phosphate + 2 NH3 + 6 H+ + 8 Oxidizedferredoxin + H2 | cytosol | 1.18.6.1 | geo:Geob_2455 or mbg:BN140_0328 | -
ATP:carbamate phosphotransferase | Carbamate + ATP <=> ADP + Carbamoylphosphate | cytosol | 2.7.2.2 | nbr:O3I_028240 or haxi:HAALTHF_04080n or fsy:FsymDg_3316 or ctc:CTC_01706 or nbr:O3I_028245 | -
Nitrile aminohydrolase | R-CN + 2 H2O <=> NH3 + Carboxylic acid | cytosol | 3.5.5.1, 3.5.5.2, 3.5.5.5 | nbr:O3I_007265 | -